One subsystem of Path2Models BMID000000142424, a genome-scale metabolic model of Nitrososphaera gargensis (strain Ga9.2): 13 reactions and 9 genes.
The model assigns no subsystems; reactions are grouped by the KEGG pathway of their KEGG reaction, so a group may be only a fragment of its pathway. Arrows are two-way because the pipeline did not curate directions.

reaction | equation | compartment | EC | gene rule | PMID
L-aspartate:NADP+ oxidoreductase (deaminating) | H(+) + H(+) + Iminoaspartate + NADPH <-> L-aspartate(1-) + NADP(+) | intracellular | 1.4.1.21 | NGAR_RS08650 | -
L-aspartate:NAD+ oxidoreductase (deaminating) | H(+) + H(+) + NADH(2-) + Iminoaspartate <-> L-aspartate(1-) + NAD(+) | intracellular | 1.4.1.21 | NGAR_RS08650 | -
L-aspartate:oxygen oxidoreductase | H(+) + hydrogen peroxide + Iminoaspartate <-> dioxygen + L-aspartate(1-) | intracellular | 1.4.3.16 | NGAR_RS08650 | -
deamido-NAD+:ammonia ligase (AMP-forming) | H(+) + diphosphate(3-) + AMP + NAD(+) <-> NH4(+) + ATP + deamido-NAD(2-) | intracellular | 6.3.1.5, 6.3.5.1 | NGAR_RS16710 | -
ATP:nicotinamide-nucleotide adenylyltransferase | H(+) + nicotinate beta-D-ribonucleotide + ATP <-> diphosphate(3-) + deamido-NAD(2-) | intracellular | 2.7.7.1, 2.7.7.18 | NGAR_RS03475 or NGAR_RS15180 | -
Deamido-NAD+:L-glutamine amido-ligase (AMP-forming) | H2O + ATP + deamido-NAD(2-) + L-glutamine zwitterion <-> H(+) + diphosphate(3-) + AMP + NAD(+) + L-glutamate | intracellular | 6.3.1.5, 6.3.5.1 | NGAR_RS16710 | -
ATP:nicotinamide-nucleotide adenylyltransferase | H(+) + ATP + beta-nicotinamide D-ribonucleotide <-> diphosphate(3-) + NAD(+) | intracellular | 2.7.7.1, 2.7.7.18 | NGAR_RS03475 or NGAR_RS15180 | -
ATP:NAD+ 2'-phosphotransferase | H(+) + NADP(+) + ADP <-> ATP + NAD(+) | intracellular | 2.7.1.23 | NGAR_RS07715 or NGAR_RS11140 | -
NADPH:NAD+ oxidoreductase | NADPH + NAD(+) <-> NADH(2-) + NADP(+) | intracellular | 1.6.1.1, 1.6.1.2 | NGAR_RS07715 or NGAR_RS11140 | -
Nicotinate-nucleotide:pyrophosphate phosphoribosyltransferase (carboxylating) | 2 H(+) + 5-phosphoribosyl diphosphate + quinolinate(2-) <-> diphosphate(3-) + CO(2) + nicotinate beta-D-ribonucleotide | intracellular | 2.4.2.19 | nadC | -
glycerone phosphate:iminosuccinate alkyltransferase (cyclizing) | Iminoaspartate + glycerone phosphate <-> 2 H2O + quinolinate(2-) + phosphate | intracellular | 2.5.1.72 | nadA | -
nicotinate D-ribonucleoside ribohydrolase | H(+) + nicotinate + beta-D-ribose <-> beta-D-ribosylnicotinate + H2O | intracellular | 3.2.2.3 | NGAR_RS12180 | -
N-ribosylnicotinamide ribohydrolase | H(+) + nicotinamide + beta-D-ribose <-> beta-nicotinamide D-riboside + H2O | intracellular | 3.2.2.1, 3.2.2.3 | NGAR_RS12180 | -

Genes: NGAR_RS08650, nadA, nadC, NGAR_RS03475, NGAR_RS15180, NGAR_RS16710, NGAR_RS07715, NGAR_RS11140, NGAR_RS12180

Subsystem: Nicotinate and nicotinamide metabolism